Limonene and pinene degradation in Streptococcus salivarius
Subsystem of 1316413.3 (emmamglass/PATHGENN), a genome-scale metabolic model of Streptococcus salivarius. It holds 5 reactions and 2 genes.
The model file names no subsystems; reactions are grouped by the subsystem or pathway that their identifiers have in BiGG, VMH, KEGG or MetaCyc, so a group may be only a fragment of its pathway.
The model names genes by KEGG entries, such as req:REQ_44050. These are probably homologs, not this organism's own genes.

- (+)-Limonene + NADPH + O2 + H+ → Limonene oxide + H2O + NADP in the cytosol. limonene,NADPH:oxygen oxidoreductase (EC 1.14.13.107), encoded by req:REQ_44050.
- Limonene + NADH + O2 + H+ → (4S)-Limonene-1,2-epoxide + H2O + NAD in the cytosol. (S)-limonene,NADH:oxygen oxidoreductase (EC 1.14.13.107), encoded by req:REQ_44050.
- NADH + O2 + H+ + (+)-Limonene → H2O + NAD + Limonene oxide in the cytosol. Limonene 1,2-Monooxygenase (EC 1.14.13.107), encoded by req:REQ_44050.
- NADPH + O2 + H+ + Limonene → H2O + NADP + (4S)-Limonene-1,2-epoxide in the cytosol. (S)-limonene,NADPH:oxygen oxidoreductase (EC 1.14.13.107), encoded by req:REQ_44050.
- (4S,7R)-4-Isopropenyl-7-methyl-2-oxo-oxepanone + H2O → (3S)-6-Hydroxy-3-isopropenyl-heptanoate + H+ in the cytosol. 4-isopropenyl-7-methyloxepan-2-one lactonohydrolase (EC 3.1.1.83), encoded by lmoi:VV02_08280.